ROS detoxification in Enterococcus faecalis D3
Subsystem of AGORA2 Enterococcus faecalis D3, a genome-scale metabolic model of Enterococcus faecalis D3, version 2.01. It holds 3 reactions and 3 genes.

1. Superoxide Dismutase, EC 1.15.1.1
   2 H+ + 2 superoxide => Hydrogen peroxide + O2  (cytosol)
   Genes: WMG_RS06130
   KEGG R00275; MetaNetX MNXR104498

2. hydrogen peroxide reductase (thioredoxin), EC 1.11.1.7
   Hydrogen peroxide + Reduced thioredoxin => 2 H2O + Oxidized thioredoxin  (cytosol)
   Genes: WMG_RS11520
   MetaNetX MNXR84323

3. Hydrogen-Peroxide:Hydrogen-Peroxide Oxidoreductase Ec:1.11.1.6
   2 Hydrogen peroxide => 2 H2O + O2  (cytosol)
   Genes: WMG_RS12115
   MetaNetX MNXR1045